model1 (xw685813-arch/ecixeh674): Histidine metabolism
Organism: an organism or community that the file does not name
11 reactions and 15 genes.
The model file names no subsystems; reactions are grouped by the subsystem or pathway that their identifiers have in BiGG, VMH, KEGG or MetaCyc, so a group may be only a fragment of its pathway.

1. 5-Amino-2-oxopentanoate:2-oxoglutarate aminotransferase (rxn02320_c0), EC 2.6.1.9
   2-Oxoglutarate + L-histidinol-phosphate <-> L-Glutamate + imidazole acetol-phosphate  (cytosol)
   Genes: yuan-3zusi.CDS.236 and yuan-3zusi.CDS.1194 and yuan-3zusi.CDS.3102

2. 1-(5-phospho-D-ribosyl)-ATP:diphosphate phospho-alpha-D-ribosyl-transferase (rxn00789_c0), EC 2.4.2.17
   ATP + PRPP -> PPi + H+ + Phosphoribosyl-ATP  (cytosol)
   Genes: yuan-3zusi.CDS.1191 or yuan-3zusi.CDS.1192

3. Phosphoribosyl-ATP pyrophosphohydrolase (rxn02834_c0), EC 3.6.1.31
   H2O + Phosphoribosyl-ATP -> PPi + 2 H+ + Phosphoribosyl-AMP  (cytosol)
   Genes: yuan-3zusi.CDS.1200

4. 1-(5-phospho-D-ribosyl)-AMP 1,6-hydrolase (rxn02835_c0), EC 3.5.4.19
   H2O + Phosphoribosyl-AMP <-> phosphoribosylformiminoaicar-phosphate  (cytosol)
   Genes: yuan-3zusi.CDS.1199

5. N-(5'-Phospho-D-ribosylformimino)-5-amino-1- (5''-phospho-D-ribosyl)-4-imidazolecarboxamide ketol-isomerase (rxn03175_c0), EC 5.3.1.16
   H+ + phosphoribosylformiminoaicar-phosphate <-> phosphoribulosylformimino-AICAR-phosphate  (cytosol)
   Genes: yuan-3zusi.CDS.1197

6. Imidazole-glycerol-3-phosphate synthase (rxn03135_c0), EC 4.1.3.-, 2.4.2.-, 4.3.2.10
   L-Glutamine + phosphoribulosylformimino-AICAR-phosphate -> L-Glutamate + 2 H+ + D-erythro-imidazol-glycerol-phosphate + AICAR  (cytosol)
   Genes: yuan-3zusi.CDS.1198 or yuan-3zusi.CDS.1196

7. D-erythro-1-(Imidazol-4-yl)glycerol 3-phosphate hydro-lyase (rxn02473_c0), EC 4.2.1.19
   D-erythro-imidazol-glycerol-phosphate -> H2O + imidazole acetol-phosphate  (cytosol)
   Genes: yuan-3zusi.CDS.1195

8. L-Histidinol-phosphate phosphohydrolase (rxn02160_c0), EC 3.1.3.15
   H2O + L-histidinol-phosphate -> Phosphate + L-Histidinol  (cytosol)
   Genes: yuan-3zusi.CDS.516

9. L-Histidinol:NAD+ oxidoreductase (rxn02159_c0), EC 1.1.1.23
   NAD + L-Histidinol <-> NADH + H+ + L-Histidinal  (cytosol)
   Genes: yuan-3zusi.CDS.1193

10. L-Histidinal:NAD+ oxidoreductase (rxn00863_c0), EC 1.1.1.23
   H2O + NAD + L-Histidinal -> NADH + 2 H+ + L-Histidine  (cytosol)
   Genes: yuan-3zusi.CDS.1193

11. Imidazole acetaldehyde:NAD+ oxidoreductase (rxn02853_c0), EC 1.2.1.3
   H2O + NAD + Imidazole acetaldehyde -> NADH + 2 H+ + 4-Imidazoleacetate  (cytosol)
   Genes: yuan-3zusi.CDS.2281 and yuan-3zusi.CDS.2221